iMK_draft04 (jdtibochab/sensitivityAnalysis): Nucleotide metabolism: Purine metabolism
Organism: an organism or community that the file does not name
69 reactions and 160 genes.
The model file names no subsystems; reactions are grouped by the subsystem or pathway that their identifiers have in BiGG, VMH, KEGG or MetaCyc, so a group may be only a fragment of its pathway.

- AMP C10H12N5O7P + H+ + H2O -> Ammonium + IMP C10H11N4O8P in the cytosol. Adenosine monophosphate deaminase (EC 3.5.4.17, 3.5.4.6), encoded by CylT014628-RA. Reaction included by getModelFromHomology
- H2O + IMP C10H11N4O8P + NAD+ -> H+ + NADH + Xanthosine 5'-phosphate in the cytosol. IMP dehydrogenase (EC 1.1.1.205), encoded by CylT008453-RA. Reaction included by getModelFromHomology
- ATP C10H12N5O13P3 + Ammonium + Xanthosine 5'-phosphate -> AMP C10H12N5O7P + Diphosphate + GMP C10H12N5O8P + 2 H+ in the cytosol. GMP synthase (EC 6.3.5.2), encoded by CylT004093-RA or CylT004540-RA or CylT007593-RA or CylT011012-RA or CylT013715-RA or CylT014127-RA. Reaction included by getModelFromHomology
- GMP C10H12N5O8P + H2O <-> Guanosine + Phosphate in the cytosol. 5'-nucleotidase (GMP) (EC 3.1.3.5), encoded by CylT003149-RA or CylT018571-RA. Reaction included by getModelFromHomology
- Alpha-D-Ribose 1-phosphate + Guanine <-> Guanosine + Phosphate in the cytosol. Purine-nucleoside phosphorylase (Guanosine) (EC 2.4.2.1, 2.4.2.15), encoded by CylT002581-RA. Reaction included by getModelFromHomology
- ATP C10H12N5O13P3 + GMP C10H12N5O8P -> ADP C10H12N5O10P2 + GDP C10H12N5O11P2 in the cytosol. Guanylate kinase (GMP:ATP) (EC 2.7.4.8), encoded by CylT001092-RA or CylT007619-RA. Reaction included by getModelFromHomology
- ATP C10H12N5O13P3 + GMP C10H12N5O8P -> ADP C10H12N5O10P2 + GDP C10H12N5O11P2 in the cytosol. Guanylate kinase (GMP:ATP) (EC 2.7.4.8), encoded by CylT001092-RA or CylT007619-RA or CylT010997-RA or CylT024556-RA.
- 5-Phospho-alpha-D-ribose 1-diphosphate + Guanine <-> Diphosphate + GMP C10H12N5O8P in the cytosol. Guanine phosphoribosyltransferase (EC 2.4.2.22, 2.4.2.7, 2.4.2.8), encoded by CylT018929-RA.
- ATP C10H12N5O13P3 + H2O + L-Glutamine + Xanthosine 5'-phosphate -> AMP C10H12N5O7P + Diphosphate + GMP C10H12N5O8P + 2 H+ + L-Glutamate in the cytosol. GMP synthase (EC 6.3.5.2), encoded by CylT004093-RA or CylT004540-RA or CylT007593-RA or CylT011012-RA or CylT013715-RA or CylT014127-RA. Reaction included by getModelFromHomology
- H2O + Xanthosine 5'-phosphate -> Phosphate + Xanthosine in the cytosol. 5'-nucleotidase (XMP) (EC 3.1.3.5), encoded by CylT003149-RA or CylT018571-RA. Reaction included by getModelFromHomology
- Alpha-D-Ribose 1-phosphate + Xanthine <-> Phosphate + Xanthosine in the cytosol. Purine-nucleoside phosphorylase (Xanthosine) (EC 2.4.2.-, 2.4.2.1), encoded by CylT002581-RA. Reaction included by getModelFromHomology
- 5-Phospho-alpha-D-ribose 1-diphosphate + Xanthine <-> Diphosphate + Xanthosine 5'-phosphate in the cytosol. Xanthine phosphoribosyltransferase (EC 2.4.2.22, 2.4.2.8), encoded by CylT018929-RA.
- GTP C10H12N5O14P3 + IMP C10H11N4O8P + L-Aspartate -> GDP C10H12N5O11P2 + 2 H+ + N6-(1,2-Dicarboxyethyl)-AMP + Phosphate in the cytosol. Adenylosuccinate synthase (EC 6.3.4.4), encoded by CylT004268-RA or CylT004655-RA or CylT007498-RA or CylT008691-RA or CylT011146-RA or CylT013280-RA. Reaction included by getModelFromHomology
- N6-(1,2-Dicarboxyethyl)-AMP -> AMP C10H12N5O7P + Fumarate in the cytosol. Adenylsuccinate lyase (EC 4.3.2.2), encoded by CylT001079-RA. Reaction included by getModelFromHomology
- (S)-2-[5-Amino-1-(5-phospho-D-ribosyl)imidazole-4-carboxamido]succinate <-> 5-Amino-1-(5-Phospho-D-ribosyl)imidazole-4-carboxamide + Fumarate in the cytosol. Adenylosuccinate lyase (EC 4.3.2.2), encoded by CylT001079-RA. Reaction included by getModelFromHomology
- 10-Formyltetrahydrofolate + 5-Amino-1-(5-Phospho-D-ribosyl)imidazole-4-carboxamide <-> 5,6,7,8-Tetrahydrofolate + 5-Formamido-1-(5-phospho-D-ribosyl)imidazole-4-carboxamide in the cytosol. Phosphoribosylaminoimidazolecarboxamide formyltransferase (EC 2.1.2.3), encoded by CylT015993-RA. Reaction included by getModelFromHomology
- 5-Formamido-1-(5-phospho-D-ribosyl)imidazole-4-carboxamide <-> H2O + IMP C10H11N4O8P in the cytosol. IMP cyclohydrolase (EC 2.1.2.3, 3.5.4.10), encoded by CylT015993-RA. Reaction included by getModelFromHomology
- H2O + IMP C10H11N4O8P -> Inosine + Phosphate in the cytosol. 5'-nucleotidase (IMP) (EC 3.1.3.5, 3.1.3.99), encoded by CylT003149-RA or CylT018571-RA. Reaction included by getModelFromHomology
- Alpha-D-Ribose 1-phosphate + Hypoxanthine <-> Inosine + Phosphate in the cytosol. Purine-nucleoside phosphorylase (Inosine) (EC 2.4.2.1, 2.4.2.15), encoded by CylT002581-RA. Reaction included by getModelFromHomology
- 5-Phospho-alpha-D-ribose 1-diphosphate + Hypoxanthine <-> Diphosphate + IMP C10H11N4O8P in the cytosol. Hypoxanthine phosphoribosyltransferase (Hypoxanthine) (EC 2.4.2.8), encoded by CylT018929-RA.
- 10-Formyltetrahydrofolate + N1-(5-Phospho-D-ribosyl)glycinamide <-> 5,6,7,8-Tetrahydrofolate + H+ + N2-Formyl-N1-(5-phospho-D-ribosyl)glycinamide in the cytosol. Phosphoribosylglycinamide formyltransferase (EC 2.1.2.2), encoded by CylT004435-RA or CylT004644-RA or CylT007505-RA or CylT011187-RA or CylT019365-RA. Reaction included by getModelFromHomology
- ATP C10H12N5O13P3 + H2O + L-Glutamine + N2-Formyl-N1-(5-phospho-D-ribosyl)glycinamide -> 2-(Formamido)-N1-(5-phospho-D-ribosyl)acetamidine + ADP C10H12N5O10P2 + H+ + L-Glutamate + Phosphate in the cytosol. Phosphoribosylformylglycinamidine synthase (EC 6.3.5.3), encoded by CylT008325-RA. Reaction included by getModelFromHomology
- 2-(Formamido)-N1-(5-phospho-D-ribosyl)acetamidine + ATP C10H12N5O13P3 -> 5-amino-1-(5-phospho-D-ribosyl)imidazole + ADP C10H12N5O10P2 + 2 H+ + Phosphate in the cytosol. Phosphoribosylaminoimidazole synthase (EC 6.3.3.1), encoded by CylT004435-RA or CylT004644-RA or CylT007505-RA or CylT011187-RA or CylT019365-RA. Reaction included by getModelFromHomology
- 5-amino-1-(5-phospho-D-ribosyl)imidazole-4-carboxylate + H+ <-> 5-amino-1-(5-phospho-D-ribosyl)imidazole + CO2 in the cytosol. Phosphoribosylaminoimidazole carboxylase (EC 4.1.1.21), encoded by CylT000537-RA. Reaction included by getModelFromHomology
- GDP C10H12N5O11P2 + H+ + Phosphoenolpyruvate -> GTP C10H12N5O14P3 + Pyruvate in the cytosol. Pyruvate kinase(3) (EC 2.7.1.40), encoded by CylT006159-RA or CylT006237-RA or CylT013595-RA or CylT016836-RA. Reaction included by getModelFromHomology
- ATP C10H12N5O13P3 + H+ + Sulfate -> Adenosine 5'-phosphosulfate + Diphosphate in the chloroplast. ATP:Sulfate adenylyltransferase, chloroplast, encoded by CylT005096-RA or CylT007351-RA or CylT008972-RA or CylT011662-RA. Reaction included by getModelFromHomology
- 5-amino-1-(5-phospho-D-ribosyl)imidazole-4-carboxylate + ATP C10H12N5O13P3 + L-Aspartate -> (S)-2-[5-Amino-1-(5-phospho-D-ribosyl)imidazole-4-carboxamido]succinate + ADP C10H12N5O10P2 + H+ + Phosphate in the cytosol. Phosphoribosylaminoimidazolesuccinocarboxamide synthase (EC 6.3.2.6), encoded by CylT000508-RA or CylT004102-RA. Reaction included by getModelFromHomology
- ATP C10H12N5O13P3 + Ammonium + CO2 -> ADP C10H12N5O10P2 + Carbamoyl phosphate + 2 H+ in the mitochondria. Carbamate kinase, encoded by CylT010080-RA. Reaction included by getModelFromHomology
- 5-Phospho-alpha-D-ribose 1-diphosphate + H2O + L-Glutamine -> 5-Phospho-beta-D-ribosylamine + Diphosphate + L-Glutamate in the cytosol. Glutamine phosphoribosyldiphosphate amidotransferase (EC 2.4.2.14), encoded by CylT001380-RA. Reaction included by getModelFromHomology
- 5-Phospho-beta-D-ribosylamine + ATP C10H12N5O13P3 + Glycine -> ADP C10H12N5O10P2 + H+ + N1-(5-Phospho-D-ribosyl)glycinamide + Phosphate in the cytosol. Phosphoribosylglycinamide synthase (EC 6.3.4.13), encoded by CylT004435-RA or CylT004644-RA or CylT007505-RA or CylT011187-RA or CylT019365-RA. Reaction included by getModelFromHomology
- AMP C10H12N5O7P + H2O -> Adenosine + Phosphate in the cytosol. 5'-nucleotidase (AMP) (EC 3.1.3.5), encoded by CylT003149-RA or CylT018571-RA. Reaction included by getModelFromHomology
- Adenine + Alpha-D-Ribose 1-phosphate <-> Adenosine + Phosphate in the cytosol. Purine-nucleoside phosphorylase (Adenosine) (EC 2.4.2.1), encoded by CylT002581-RA. Reaction included by getModelFromHomology
- ATP C10H12N5O13P3 + Adenosine -> ADP C10H12N5O10P2 + AMP C10H12N5O7P + H+ in the cytosol. Adenosine kinase (EC 2.7.1.20, 2.7.1.74), encoded by CylT015818-RA. Reaction included by getModelFromHomology
- Adenosine + H+ + H2O -> Ammonium + Inosine in the cytosol. Adenosine deaminase (EC 3.5.4.4), encoded by CylT024641-RA. Reaction included by getModelFromHomology
- DAMP C10H12N5O6P + H2O <-> Deoxyadenosine + Phosphate in the cytosol. 5'-nucleotidase (dAMP) (EC 3.1.3.5, 3.1.3.89), encoded by CylT003149-RA or CylT018571-RA. Reaction included by getModelFromHomology
- 2-Deoxy-D-ribose 1-phosphate + Adenine <-> Deoxyadenosine + Phosphate in the cytosol. Purine-nucleoside phosphorylase (Deoxyadenosine) (EC 2.4.2.1), encoded by CylT002581-RA. Reaction included by getModelFromHomology
- Deoxyadenosine + H+ + H2O -> Ammonium + Deoxyinosine in the cytosol. Deoxyadenosine deaminase (EC 3.5.4.4), encoded by CylT024641-RA. Reaction included by getModelFromHomology
- 2-Deoxy-D-ribose 1-phosphate + Hypoxanthine <-> Deoxyinosine + Phosphate in the cytosol. Purine-nucleoside phosphorylase (Deoxyinosine) (EC 2.4.2.1, 2.4.2.4), encoded by CylT002581-RA. Reaction included by getModelFromHomology
- 2-Deoxy-D-ribose 1-phosphate + Guanine <-> Deoxyguanosine + Phosphate in the cytosol. Purine-nucleoside phosphorylase (Deoxyguanosine) (EC 2.4.2.1, 2.4.2.4), encoded by CylT002581-RA. Reaction included by getModelFromHomology
- DGMP C10H12N5O7P + H2O <-> Deoxyguanosine + Phosphate in the cytosol. 5'-nucleotidase (dGMP) (EC 3.1.3.5, 3.1.3.89), encoded by CylT003149-RA or CylT018571-RA. Reaction included by getModelFromHomology
- H2O + Hypoxanthine + NAD+ -> H+ + NADH + Xanthine in the cytosol. Hypoxanthine dehydrogenase (EC 1.17.1.4), encoded by CylT002615-RA. Reaction included by getModelFromHomology
- H2O + O2 + Xanthine -> Hydrogen peroxide + Urate C5H4N4O3 in the cytosol. Xanthine  oxidase (EC 1.17.3.2), encoded by CylT002615-RA. Reaction included by getModelFromHomology
- (-)-Ureidoglycolate + Urea CH4N2O <-> Allantoate + H2O in the cytosol. Allantoate amidinohydrolase  reversible (EC 3.5.3.4), encoded by CylT019875-RA or CylT026860-RA. Reaction included by getModelFromHomology
- ATP C10H12N5O13P3 + H+ + Sulfate -> Adenosine 5'-phosphosulfate + Diphosphate in the cytosol. Sulfate adenylyltransferase (EC 2.7.7.4), encoded by CylT000852-RA or CylT003964-RA or CylT023618-RA. Reaction included by getModelFromHomology
- GTP C10H12N5O14P3 -> 3',5'-Cyclic GMP + Diphosphate in the cytosol. Guanylate cyclase (EC 4.6.1.1, 4.6.1.2), encoded by CylT000042-RA or CylT000043-RA or CylT000614-RA or CylT001719-RA or CylT001771-RA or CylT003756-RA or CylT003761-RA or CylT003762-RA or CylT003763-RA or CylT003774-RA or CylT003783-RA or CylT003784-RA or CylT003828-RA or CylT003830-RA or CylT003838-RA or CylT003841-RA or CylT003842-RA or CylT003880-RA or CylT005977-RA or CylT008234-RA or CylT008819-RA or CylT008855-RA or CylT009958-RA or CylT009965-RA or CylT011736-RA or CylT011866-RA or CylT011879-RA or CylT011940-RA or CylT011956-RA or CylT011958-RA or CylT012777-RA or CylT012780-RA or CylT012783-RA or CylT014890-RA or CylT014951-RA or CylT014952-RA or CylT014954-RA or CylT015570-RA or CylT015572-RA or CylT015575-RA or CylT017024-RA or CylT017319-RA or CylT017575-RA or CylT017791-RA or CylT018009-RA or CylT018431-RA or CylT018695-RA or CylT018911-RA or CylT019001-RA or CylT019247-RA or CylT019412-RA or CylT019752-RA or CylT021493-RA or CylT022766-RA or CylT022957-RA or CylT023038-RA or CylT023116-RA or CylT023271-RA or CylT023314-RA or CylT023330-RA or CylT023545-RA or CylT023604-RA or CylT023858-RA or CylT023861-RA or CylT023865-RA or CylT023866-RA or CylT024410-RA or CylT025257-RA or CylT025721-RA or CylT025736-RA or CylT025737-RA or CylT025738-RA or CylT025788-RA or CylT026658-RA or CylT027252-RA or CylT027257-RA or CylT027311-RA or CylT028848-RA or CylT028862-RA or CylT028868-RA or CylT028869-RA or CylT029143-RA or CylT029795-RA. Reaction included by getModelFromHomology
- ATP C10H12N5O13P3 + GTP C10H12N5O14P3 -> AMP C10H12N5O7P + Guanosine 3'-diphosphate 5'-triphosphate in the cytosol. ATP:GTP 3'-diphosphotransferase (EC 2.7.6.5), encoded by CylT001030-RA. Reaction included by getModelFromHomology
- Guanosine 3'-diphosphate 5'-triphosphate + H2O <-> H+ + Phosphate + Guanosine 3',5'-bis(diphosphate) in the cytosol. Guanosine-5'-triphosphate,3'-diphosphate diphosphatase (EC 3.6.1.11, 3.6.1.40), encoded by CylT001481-RA.
- AMP C10H12N5O7P + ATP C10H12N5O13P3 -> 2 ADP C10H12N5O10P2 in the cytosol. Adenylate kinase (EC 2.7.4.3), encoded by CylT024376-RA. Reaction included by getModelFromHomology
- ATP C10H12N5O13P3 + DAMP C10H12N5O6P -> ADP C10H12N5O10P2 + DADP C10H12N5O9P2 in the cytosol. Deoxyadenylate kinase (EC 2.7.4.11, 2.7.4.13, 2.7.4.3), encoded by CylT024376-RA. Reaction included by getModelFromHomology
- DADP C10H12N5O9P2 + H+ + Phosphoenolpyruvate -> DATP C10H12N5O12P3 + Pyruvate in the cytosol. DATP:pyruvate O2-phosphotransferase Purine metabolism EC:2.7.1.40, encoded by CylT006159-RA or CylT006237-RA or CylT013595-RA or CylT016836-RA. Reaction included by getModelFromHomology
- ATP C10H12N5O13P3 + DADP C10H12N5O9P2 -> ADP C10H12N5O10P2 + DATP C10H12N5O12P3 in the cytosol. Nucleoside-diphosphate kinase (ATP:dADP) (EC 2.7.4.6), encoded by CylT002234-RA or CylT004545-RA or CylT007589-RA or CylT011031-RA or CylT013659-RA or CylT018575-RA or CylT019465-RA.
- AMP C10H12N5O7P + ATP C10H12N5O13P3 -> 2 ADP C10H12N5O10P2 in the cytosol. Adenylate kinase (EC 2.7.4.3), encoded by CylT005262-RA or CylT007779-RA or CylT016085-RA or CylT019037-RA or CylT019450-RA or CylT022174-RA.
- 5-Phospho-alpha-D-ribose 1-diphosphate + Adenine <-> AMP C10H12N5O7P + Diphosphate in the cytosol. Adenine phosphoribosyltransferase (EC 2.4.2.7, 2.4.2.8), encoded by CylT018929-RA.
- H2O + Allantoin -> Allantoate + H+ in the cytosol. Allantoinase (EC 3.5.2.5), encoded by CylT003023-RA or CylT003024-RA.
- ATP C10H12N5O13P3 + DAMP C10H12N5O6P -> ADP C10H12N5O10P2 + DADP C10H12N5O9P2 in the cytosol. Deoxyadenylate kinase (EC 2.7.4.11, 2.7.4.13, 2.7.4.3), encoded by CylT005262-RA or CylT007779-RA or CylT016085-RA or CylT019037-RA or CylT019450-RA or CylT022174-RA.
- H2O + P1,P3-Bis(5'-adenosyl) triphosphate -> ADP C10H12N5O10P2 + AMP C10H12N5O7P + 2 H+ in the cytosol. Dinucleosidetriphosphatase (EC 3.6.1.29), encoded by CylT009114-RA.
- H2O + IDP -> H+ + IMP C10H11N4O8P + Phosphate in the cytosol. IDP-apyrase (EC 3.6.1.5, 3.6.1.6, 3.6.1.64), encoded by CylT005760-RA or CylT012535-RA or CylT027882-RA.
- ADP C10H12N5O10P2 + H2O -> AMP C10H12N5O7P + H+ + Phosphate in the cytosol. Nucleoside diphosphatase  ADP (EC 3.1.3, 3.1.3.2, 3.6.1.15), encoded by CylT008079-RA.
- GDP C10H12N5O11P2 + H2O -> GMP C10H12N5O8P + H+ + Phosphate in the cytosol. Nucleoside diphosphatase  GDP (EC 3.6.1.42, 3.6.1.5, 3.6.1.6), encoded by CylT005760-RA or CylT012535-RA or CylT027882-RA.
- ATP C10H12N5O13P3 + GDP C10H12N5O11P2 -> ADP C10H12N5O10P2 + GTP C10H12N5O14P3 in the cytosol. Nucleoside-diphosphate kinase (ATP:GDP) (EC 2.7.4.6), encoded by CylT002234-RA or CylT004545-RA or CylT007589-RA or CylT011031-RA or CylT013659-RA or CylT018575-RA or CylT019465-RA.
- ATP C10H12N5O13P3 + IDP -> ADP C10H12N5O10P2 + ITP in the cytosol. Nucleoside diphosphate kinase  ATPIDP (EC 2.7.4.6), encoded by CylT002234-RA or CylT004545-RA or CylT007589-RA or CylT011031-RA or CylT013659-RA or CylT018575-RA or CylT019465-RA.
- H+ + Phosphate + IDP -> H2O + ITP in the cytosol. Nucleoside-triphosphatase (ITP) (EC 3.6.1, 3.6.1.5), encoded by CylT008079-RA.
- GTP C10H12N5O14P3 + H2O -> GDP C10H12N5O11P2 + H+ + Phosphate in the cytosol. Nucleoside-triphosphatase (GTP) (EC 3.6.1.15, 3.6.1.5, 3.6.5.1), encoded by CylT018382-RA.
- H2O + CAMP -> AMP C10H12N5O7P + H+ in the cytosol. 3',5'-cyclic-nucleotide phosphodiesterase (EC 3.1.4.17, 3.1.4.53), encoded by CylT000676-RA.
- DGDP C10H12N5O10P2 + H+ + Phosphoenolpyruvate -> DGTP C10H12N5O13P3 + Pyruvate in the cytosol. DGTP:pyruvate 2-O-phosphotransferase, cytosol (EC 2.7.1.40), encoded by CylT006159-RA or CylT006237-RA or CylT013595-RA or CylT016836-RA. Reaction included by getModelFromHomology
- DGTP C10H12N5O13P3 + H2O -> DGMP C10H12N5O7P + Diphosphate + H+ in the cytosol. Nucleoside triphosphate pyrophosphorylase (dgtp) (EC 3.6.1.-, 3.6.1.19, 3.6.1.9), encoded by CylT019381-RA.
- ATP C10H12N5O13P3 + DGMP C10H12N5O7P -> ADP C10H12N5O10P2 + DGDP C10H12N5O10P2 in the cytosol. Deoxyguanylate kinase (dGMP:ATP) (EC 2.7.4.12, 2.7.4.13, 2.7.4.8), encoded by CylT001092-RA or CylT007619-RA. Reaction included by getModelFromHomology
- ATP C10H12N5O13P3 + DGDP C10H12N5O10P2 -> ADP C10H12N5O10P2 + DGTP C10H12N5O13P3 in the cytosol. Nucleoside-diphosphate kinase (ATP:dGDP) (EC 2.7.4.6), encoded by CylT002234-RA or CylT004545-RA or CylT007589-RA or CylT011031-RA or CylT013659-RA or CylT018575-RA or CylT019465-RA.
- ATP C10H12N5O13P3 + DGMP C10H12N5O7P -> ADP C10H12N5O10P2 + DGDP C10H12N5O10P2 in the cytosol. Deoxyguanylate kinase (dGMP:ATP) (EC 2.7.4.12, 2.7.4.13, 2.7.4.8), encoded by CylT001092-RA or CylT007619-RA or CylT010997-RA or CylT024556-RA.

Genes: CylT014628-RA, CylT006159-RA, CylT006237-RA, CylT013595-RA, CylT016836-RA, CylT004093-RA, CylT004540-RA, CylT007593-RA, CylT011012-RA, CylT013715-RA, CylT014127-RA, CylT008453-RA, CylT005096-RA, CylT007351-RA, CylT008972-RA, CylT011662-RA, CylT000537-RA, CylT000508-RA, CylT004102-RA, CylT004268-RA, CylT004655-RA, CylT007498-RA, CylT008691-RA, CylT011146-RA, CylT013280-RA, CylT004435-RA, CylT004644-RA, CylT007505-RA, CylT011187-RA, CylT019365-RA, CylT008325-RA, CylT010080-RA, CylT001380-RA, CylT001079-RA, CylT015993-RA, CylT003149-RA, CylT018571-RA, CylT002581-RA, CylT015818-RA, CylT024641-RA, CylT002615-RA, CylT019875-RA, CylT026860-RA, CylT000852-RA, CylT003964-RA, CylT023618-RA, CylT000042-RA, CylT000043-RA, CylT000614-RA, CylT001719-RA, CylT001771-RA, CylT003756-RA, CylT003761-RA, CylT003762-RA, CylT003763-RA, CylT003774-RA, CylT003783-RA, CylT003784-RA, CylT003828-RA, CylT003830-RA, CylT003838-RA, CylT003841-RA, CylT003842-RA, CylT003880-RA, CylT005977-RA, CylT008234-RA, CylT008819-RA, CylT008855-RA, CylT009958-RA, CylT009965-RA, CylT011736-RA, CylT011866-RA, CylT011879-RA, CylT011940-RA, CylT011956-RA, CylT011958-RA, CylT012777-RA, CylT012780-RA, CylT012783-RA, CylT014890-RA, CylT014951-RA, CylT014952-RA, CylT014954-RA, CylT015570-RA, CylT015572-RA, CylT015575-RA, CylT017024-RA, CylT017319-RA, CylT017575-RA, CylT017791-RA, CylT018009-RA, CylT018431-RA, CylT018695-RA, CylT018911-RA, CylT019001-RA, CylT019247-RA, CylT019412-RA, CylT019752-RA, CylT021493-RA, CylT022766-RA, CylT022957-RA, CylT023038-RA, CylT023116-RA, CylT023271-RA, CylT023314-RA, CylT023330-RA, CylT023545-RA, CylT023604-RA, CylT023858-RA, CylT023861-RA, CylT023865-RA, CylT023866-RA, CylT024410-RA, CylT025257-RA, CylT025721-RA, CylT025736-RA, CylT025737-RA, CylT025738-RA, CylT025788-RA, CylT026658-RA, CylT027252-RA, CylT027257-RA, CylT027311-RA, CylT028848-RA, CylT028862-RA, CylT028868-RA, CylT028869-RA, CylT029143-RA, CylT029795-RA, CylT001030-RA, CylT024376-RA, CylT001092-RA, CylT007619-RA, CylT005262-RA, CylT007779-RA, CylT016085-RA, CylT019037-RA, CylT019450-RA, CylT022174-RA, CylT018929-RA, CylT003023-RA, CylT003024-RA, CylT010997-RA, CylT024556-RA, CylT009114-RA, CylT001481-RA, CylT005760-RA, CylT012535-RA, CylT027882-RA, CylT008079-RA, CylT002234-RA, CylT004545-RA, CylT007589-RA, CylT011031-RA, CylT013659-RA, CylT018575-RA, CylT019465-RA, CylT018382-RA, CylT019381-RA, CylT000676-RA